Reactions with no subsystem in Pseudomonas aeruginosa (part 2 of 3)
Subsystem of Pseudomonas_aeruginosa_F9670_SEED_model (liaochen1988/Source_code_for_Pseudomonas_Metabolomics_Paper), a genome-scale metabolic model of Pseudomonas aeruginosa. It holds 424 reactions and 328 genes.

reaction | equation | compartment | EC | gene rule | PMID
rxn08527_c0: fumarate reductase | Fumarate + Menaquinol 8 ⇌ Succinate + Menaquinone 8 | cytosol_0 | 1.3.99.1 | fig|287.6615.peg.3839 or (fig|287.6615.peg.3841 and unknown genes and fig|287.6615.peg.3840 and unknown genes or (fig|287.6615.peg.3839 and fig|287.6615.peg.3838) | -
rxn08528_c0: fumarate reductase | Fumarate + 2-Demethylmenaquinol 8 ⇌ Succinate + 2-Demethylmenaquinone 8 | cytosol_0 | 1.3.99.1 | fig|287.6615.peg.3839 or unknown genes and fig|287.6615.peg.3840 and unknown genes and fig|287.6615.peg.3841) or (fig|287.6615.peg.3838 and fig|287.6615.peg.3839) | -
rxn08976_c0: quinone reductase | NADH + H+ + 2-Demethylmenaquinone 8 → NAD + 2-Demethylmenaquinol 8 | cytosol_0 | 1.6.5.2, 1.6.5.3 | fig|287.6615.peg.2385 or fig|287.6615.peg.5243 or fig|287.6615.peg.3088 | -
rxn08657_c0: Glycolate oxidase | Glycolate + 2-Demethylmenaquinone 8 → Glyoxalate + 2-Demethylmenaquinol 8 | cytosol_0 | - | fig|287.6615.peg.6275 and fig|287.6615.peg.6274 and (fig|287.6615.peg.6273 or fig|287.6615.peg.6272) | -
rxn05734_c0: aldehyde dehydrogenase (glyoxylate, NAD) | H2O + NAD + Glyoxalate ⇌ NADH + 2 H+ + Oxalate | cytosol_0 | - | fig|287.6615.peg.808 or fig|287.6615.peg.6229 or fig|287.6615.peg.980 or fig|287.6615.peg.3227 or fig|287.6615.peg.408 or fig|287.6615.peg.242 or fig|287.6615.peg.3404 | -
rxn08655_c0: Glycolate oxidase | Glycolate + Ubiquinone-8 ⇌ Glyoxalate + Ubiquinol-8 | cytosol_0 | - | fig|287.6615.peg.6274 and (fig|287.6615.peg.6272 or fig|287.6615.peg.6273) and fig|287.6615.peg.6275 | -
rxn10094_c0: S-adenosylmethione:2-demethylmenaquinone methyltransferase | 2-Demethylmenaquinone 8 + S-Adenosyl-L-methionine → H+ + S-Adenosyl-homocysteine + Menaquinone 8 | cytosol_0 | - | unknown gene | -
rxn06570_c0: S-Adenosyl-L-methionine:calmodulin-L-lysine N6-methyltransferase | S-Adenosyl-L-methionine + Calmodulin L-lysine ⇌ S-Adenosyl-homocysteine + H+ + Calmodulin N6-methyl-L-lysine | cytosol_0 | 2.1.1.60 | fig|287.6615.peg.1875 | -
rxn08971_c0: NADH dehydrogenase (menaquinone-8 & 0 protons) | NADH + H+ + Menaquinone 8 → NAD + Menaquinol 8 | cytosol_0 | 1.6.5.3 | fig|287.6615.peg.2385 or fig|287.6615.peg.5243 or fig|287.6615.peg.3088 | -
rxn08901_c0: Malate dehydrogenase (menaquinone 8 as acceptor) | L-Malate + Menaquinone 8 → Oxaloacetate + Menaquinol 8 | cytosol_0 | 1.1.99.16 | fig|287.6615.peg.1568 or fig|287.6615.peg.5463 or fig|287.6615.peg.1567 | -
rxn08793_c0: L-Lactate dehydrogenase (menaquinone) | L-Lactate + Menaquinone 8 → Pyruvate + Menaquinol 8 | cytosol_0 | 1.1.2.3 | fig|287.6615.peg.2862 or fig|287.6615.peg.5626 | -
rxn02185_c0: 2-Acetolactate pyruvate-lyase (carboxylating) | TPP + ALCTT ⇌ Pyruvate + 2-Hydroxyethyl-ThPP | cytosol_0 | 2.2.1.6 | fig|287.6615.peg.5546 and fig|287.6615.peg.5547 | -
rxn03194_c0: (S)-2-Aceto-2-hydroxybutanoate pyruvate-lyase (carboxylating) | 2-Oxobutyrate + 2-Hydroxyethyl-ThPP ⇌ TPP + 2-Aceto-2-hydroxybutanoate | cytosol_0 | 2.2.1.6 | fig|287.6615.peg.5546 and fig|287.6615.peg.5547 | -
rxn08656_c0: Glycolate oxidase | Glycolate + Menaquinone 8 → Glyoxalate + Menaquinol 8 | cytosol_0 | - | fig|287.6615.peg.6275 and (fig|287.6615.peg.6273 or fig|287.6615.peg.6272) and fig|287.6615.peg.6274 | -
rxn08820_c0: Lysophospholipase L2 (2-acylglycerophosphotidate, n-C16:0) | H2O + 2-hexadecanoyl-sn-glycerol 3-phosphate ⇌ 2 H+ + Glycerol-3-phosphate + Palmitate | cytosol_0 | 3.1.1.5 | fig|287.6615.peg.345 or fig|287.6615.peg.1734 or fig|287.6615.peg.344 | -
rxn08547_c0: glycerol-3-phosphate acyltransferase (C14:0) | Glycerol-3-phosphate + Myristoyl-ACP → ACP + 1-tetradecanoyl-sn-glycerol 3-phosphate | cytosol_0 | 2.3.1.15 | fig|287.6615.peg.1356 | -
rxn10212_c0: myristoyl-1-acylglycerol-3-phosphate O-acyltransferase | H+ + Myristoyl-CoA + 1-tetradecanoyl-sn-glycerol 3-phosphate → CoA + 1,2-ditetradecanoyl-sn-glycerol 3-phosphate | cytosol_0 | 2.3.1.51 | fig|287.6615.peg.400 | -
rxn08307_c0: CDP-diacylglycerol synthetase (n-C14:0) | CTP + 1,2-ditetradecanoyl-sn-glycerol 3-phosphate ⇌ PPi + H+ + CDP-1,2-ditetradecanoylglycerol | cytosol_0 | 2.7.7.41 | fig|287.6615.peg.1378 or fig|287.6615.peg.2697 | -
rxn09206_c0: Phosphatidylserine syntase (n-C14:0) | L-Serine + CDP-1,2-ditetradecanoylglycerol → CMP + 2 H+ + phosphatidylserine ditetradecanoyl | cytosol_0 | 2.7.8.8 | fig|287.6615.peg.5544 | -
rxn09198_c0: Phosphatidylserine decarboxylase (n-C14:0) | 2 H+ + phosphatidylserine ditetradecanoyl ⇌ CO2 + phosphatidylethanolamine ditetradecanoyl | cytosol_0 | 4.1.1.65 | fig|287.6615.peg.5820 | -
rxn09109_c0: Phosphatidylglycerol synthase (n-C14:0) | Glycerol-3-phosphate + CDP-1,2-ditetradecanoylglycerol ⇌ CMP + Phosphatidylglycerophosphate ditetradecanoyl | cytosol_0 | 2.7.8.5 | fig|287.6615.peg.2519 | -
rxn09102_c0: phosphatidylglycerol phosphate phosphatase (n-C14:0) | H2O + Phosphatidylglycerophosphate ditetradecanoyl → Phosphate + H+ + Phosphatidylglycerol ditetradecanoyl | cytosol_0 | 3.1.3.27 | fig|287.6615.peg.950 | -
rxn08295_c0: diacylglycerol kinase (n-C14:0) | ATP + 1,2-Diacyl-sn-glycerol ditetradecanoyl ⇌ ADP + 1,2-ditetradecanoyl-sn-glycerol 3-phosphate | cytosol_0 | 2.7.1.107 | fig|287.6615.peg.1426 | -
rxn08797_c0: Lysophospholipase L1 (2-acylglycerophosphotidate, n-C14:0) (periplasm) | H2O + 1-tetradecanoyl-sn-glycerol 3-phosphate ⇌ H+ + Glycerol-3-phosphate + Myristic acid | cytosol_0 | 3.1.1.5 | fig|287.6615.peg.344 or fig|287.6615.peg.1734 or fig|287.6615.peg.345 | -
rxn08552_c0: glycerol-3-phosphate acyltransferase (C18:1) | 2 H+ + Glycerol-3-phosphate + Octadecenoyl-ACP → ACP + 1-octadec-11-enoyl-sn-glycerol 3-phosphate | cytosol_0 | 2.3.1.15 | fig|287.6615.peg.1356 | -
rxn08089_c0: 1-octadec-7-enoyl-sn-glycerol 3-phosphate O-acyltransferase (n-C18:1) | H+ + Octadecenoyl-ACP + 1-octadec-11-enoyl-sn-glycerol 3-phosphate → ACP + 1,2-dioctadec-11-enoyl-sn-glycerol 3-phosphate | cytosol_0 | 2.3.1.51 | fig|287.6615.peg.400 | -
rxn08300_c0: diacylglycerol kinase (n-C18:1) | ATP + 1,2-Diacyl-sn-glycerol dioctadec-11-enoyl ⇌ ADP + 1,2-dioctadec-11-enoyl-sn-glycerol 3-phosphate | cytosol_0 | 2.7.1.107 | fig|287.6615.peg.1426 | -
rxn08312_c0: CDP-diacylglycerol synthetase (n-C18:1) | CTP + 1,2-dioctadec-11-enoyl-sn-glycerol 3-phosphate ⇌ PPi + H+ + CDP-1,2-dioctadec-11-enoylglycerol | cytosol_0 | 2.7.7.41 | fig|287.6615.peg.2697 or fig|287.6615.peg.1378 | -
rxn09211_c0: Phosphatidylserine syntase (n-C18:1) | L-Serine + CDP-1,2-dioctadec-11-enoylglycerol → CMP + 2 H+ + phosphatidylserine dioctadec-11-enoyl | cytosol_0 | 2.7.8.8 | fig|287.6615.peg.5544 | -
rxn09203_c0: Phosphatidylserine decarboxylase (n-C18:1) | 2 H+ + phosphatidylserine dioctadec-11-enoyl ⇌ CO2 + phosphatidylethanolamine dioctadec-11-enoyl | cytosol_0 | 4.1.1.65 | fig|287.6615.peg.5820 | -
rxn09110_c0: Phosphatidylglycerol synthase (n-C14:1) | Glycerol-3-phosphate + CDP-1,2-ditetradec-7-enoylglycerol ⇌ CMP + Phosphatidylglycerophosphate ditetradec-7-enoyl | cytosol_0 | 2.7.8.5 | fig|287.6615.peg.2519 | -
rxn09103_c0: phosphatidylglycerol phosphate phosphatase (n-C14:1) | H2O + Phosphatidylglycerophosphate ditetradec-7-enoyl → Phosphate + H+ + Phosphatidylglycerol ditetradec-7-enoyl | cytosol_0 | 3.1.3.27 | fig|287.6615.peg.950 | -
rxn08818_c0: Lysophospholipase L2 (2-acylglycerophosphotidate, n-C14:0) | H2O + 2-tetradecanoyl-sn-glycerol 3-phosphate ⇌ 2 H+ + Glycerol-3-phosphate + Myristic acid | cytosol_0 | 3.1.1.5 | fig|287.6615.peg.345 or fig|287.6615.peg.1734 or fig|287.6615.peg.344 | -
rxn08548_c0: glycerol-3-phosphate acyltransferase (C14:1) | 2 H+ + Glycerol-3-phosphate + Tetradecenoyl-ACP → ACP + 1-tetradec-7-enoyl-sn-glycerol 3-phosphate | cytosol_0 | 2.3.1.15 | fig|287.6615.peg.1356 | -
rxn08798_c0: Lysophospholipase L1 (2-acylglycerophosphotidate, n-C14:1) (periplasm) | H2O + 1-tetradec-7-enoyl-sn-glycerol 3-phosphate → 2 H+ + Glycerol-3-phosphate + tetradecenoate | cytosol_0 | 3.1.1.5 | fig|287.6615.peg.345 or fig|287.6615.peg.344 or fig|287.6615.peg.1734 | -
rxn10202_c0: glycerol 3 phosphate acyl coa acyltransferase 16 0 | H+ + Glycerol-3-phosphate + Palmitoyl-CoA → CoA + 1-hexadecanoyl-sn-glycerol 3-phosphate | cytosol_0 | 2.3.1.15 | fig|287.6615.peg.1356 | -
rxn08086_c0: 1-hexadecanoyl-sn-glycerol 3-phosphate O-acyltransferase (n-C16:0) | H+ + Palmitoyl-ACP + 1-hexadecanoyl-sn-glycerol 3-phosphate → ACP + 1,2-dihexadecanoyl-sn-glycerol 3-phosphate | cytosol_0 | 2.3.1.51 | fig|287.6615.peg.400 | -
rxn08297_c0: diacylglycerol kinase (n-C16:0) | ATP + 1,2-Diacyl-sn-glycerol dihexadecanoyl ⇌ ADP + 1,2-dihexadecanoyl-sn-glycerol 3-phosphate | cytosol_0 | 2.7.1.107 | fig|287.6615.peg.1426 | -
rxn08309_c0: CDP-diacylglycerol synthetase (n-C16:0) | CTP + 1,2-dihexadecanoyl-sn-glycerol 3-phosphate ⇌ PPi + H+ + CDP-1,2-dihexadecanoylglycerol | cytosol_0 | 2.7.7.41 | fig|287.6615.peg.1378 or fig|287.6615.peg.2697 | -
rxn09208_c0: Phosphatidylserine syntase (n-C16:0) | L-Serine + CDP-1,2-dihexadecanoylglycerol → CMP + 2 H+ + phosphatidylserine dihexadecanoyl | cytosol_0 | 2.7.8.8 | fig|287.6615.peg.5544 | -
rxn09200_c0: Phosphatidylserine decarboxylase (n-C16:0) | 2 H+ + phosphatidylserine dihexadecanoyl ⇌ CO2 + phosphatidylethanolamine dihexadecanoyl | cytosol_0 | 4.1.1.65 | fig|287.6615.peg.5820 | -
rxn10211_c0: palmitoyl-1-acylglycerol-3-phosphate O-acyltransferase | Palmitoyl-CoA + 1-hexadecanoyl-sn-glycerol 3-phosphate → CoA + 1,2-dihexadecanoyl-sn-glycerol 3-phosphate | cytosol_0 | 2.3.1.51 | fig|287.6615.peg.400 | -
rxn08550_c0: glycerol-3-phosphate acyltransferase (C16:1) | 2 H+ + Glycerol-3-phosphate + Hexadecenoyl-ACP → ACP + 1-hexadec-9-enoyl-sn-glycerol 3-phosphate | cytosol_0 | 2.3.1.15 | fig|287.6615.peg.1356 | -
rxn08087_c0: 1-hexadec-7-enoyl-sn-glycerol 3-phosphate O-acyltransferase (n-C16:1) | H+ + Hexadecenoyl-ACP + 1-hexadec-9-enoyl-sn-glycerol 3-phosphate → ACP + 1,2-dihexadec-9-enoyl-sn-glycerol 3-phosphate | cytosol_0 | 2.3.1.51 | fig|287.6615.peg.400 | -
rxn08310_c0: CDP-diacylglycerol synthetase (n-C16:1) | CTP + 1,2-dihexadec-9-enoyl-sn-glycerol 3-phosphate ⇌ PPi + H+ + CDP-1,2-dihexadec-9-enoylglycerol | cytosol_0 | 2.7.7.41 | fig|287.6615.peg.1378 or fig|287.6615.peg.2697 | -
rxn09209_c0: Phosphatidylserine syntase (n-C16:1) | L-Serine + CDP-1,2-dihexadec-9-enoylglycerol → CMP + 2 H+ + phosphatidylserine dihexadec-9-enoyl | cytosol_0 | 2.7.8.8 | fig|287.6615.peg.5544 | -
rxn09201_c0: Phosphatidylserine decarboxylase (n-C16:1) | 2 H+ + phosphatidylserine dihexadec-9-enoyl ⇌ CO2 + phosphatidylethanolamine dihexadec-9enoyl | cytosol_0 | 4.1.1.65 | fig|287.6615.peg.5820 | -
rxn09112_c0: Phosphatidylglycerol synthase (n-C16:1) | Glycerol-3-phosphate + CDP-1,2-dihexadec-9-enoylglycerol ⇌ CMP + Phosphatidylglycerophosphate dihexadec-9-enoyl | cytosol_0 | 2.7.8.5 | fig|287.6615.peg.2519 | -
rxn09105_c0: phosphatidylglycerol phosphate phosphatase (n-C16:1) | H2O + Phosphatidylglycerophosphate dihexadec-9-enoyl → Phosphate + H+ + Phosphatidylglycerol dihexadec-9-enoyl | cytosol_0 | 3.1.3.27 | fig|287.6615.peg.950 | -
rxn08298_c0: diacylglycerol kinase (n-C16:1) | ATP + 1,2-Diacyl-sn-glycerol dihexadec-9-enoyl ⇌ ADP + 1,2-dihexadec-9-enoyl-sn-glycerol 3-phosphate | cytosol_0 | 2.7.1.107 | fig|287.6615.peg.1426 | -
rxn08800_c0: Lysophospholipase L1 (2-acylglycerophosphotidate, n-C16:1) (periplasm) | H2O + 1-hexadec-9-enoyl-sn-glycerol 3-phosphate ⇌ 2 H+ + Glycerol-3-phosphate + hexadecenoate | cytosol_0 | 3.1.1.5 | fig|287.6615.peg.345 or fig|287.6615.peg.1734 or fig|287.6615.peg.344 | -
rxn08549_c0: glycerol-3-phosphate acyltransferase (C16:0) | 2 H+ + Glycerol-3-phosphate + Palmitoyl-ACP → ACP + 1-hexadecanoyl-sn-glycerol 3-phosphate | cytosol_0 | 2.3.1.15 | fig|287.6615.peg.1356 | -
rxn08807_c0: Lysophospholipase L1 (2-acylglycerophosphoethanolamine, n-C16:1) (periplasm) | H2O + 1-Acyl-sn-glycero-3-phosphoethanolamine hexadec-9-enoyl ⇌ H+ + Glycerophosphoethanolamine + hexadecenoate | cytosol_0 | 3.1.1.5 | fig|287.6615.peg.345 or fig|287.6615.peg.344 or fig|287.6615.peg.1734 | -
rxn08838_c0: Lysophospholipase L2 (2-acylglycerophosphoethanolamine, n-C12:0) | H2O + 2-Acyl-sn-glycero-3-phosphoethanolamine dodecanoyl ⇌ H+ + Glycerophosphoethanolamine + ddca | cytosol_0 | 3.1.1.5 | fig|287.6615.peg.345 or fig|287.6615.peg.1734 or fig|287.6615.peg.344 | -
rxn08809_c0: Lysophospholipase L1 (2-acylglycerophosphoethanolamine, n-C18:1) (periplasm) | H2O + L-2-Lysophosphatidylethanolamine ⇌ H+ + Glycerophosphoethanolamine + octadecenoate | cytosol_0 | 3.1.1.5 | fig|287.6615.peg.345 or fig|287.6615.peg.1734 or fig|287.6615.peg.344 | -
rxn08841_c0: Lysophospholipase L2 (2-acylglycerophosphoethanolamine, n-C16:0) | H2O + 2-Acyl-sn-glycero-3-phosphoethanolamine (n-C16:0) ⇌ H+ + Palmitate + Glycerophosphoethanolamine | cytosol_0 | 3.1.1.5 | fig|287.6615.peg.344 or fig|287.6615.peg.1734 or fig|287.6615.peg.345 | -
rxn08813_c0: Lysophospholipase L1 (2-acylglycerophosphoglycerol, n-C16:0) (periplasm) | H2O + 1-Acyl-sn-glycero-3-phosphoglycerol hexadecanoyl ⇌ H+ + Palmitate + Glycerophosphoglycerol | cytosol_0 | 3.1.1.5 | fig|287.6615.peg.345 or fig|287.6615.peg.344 or fig|287.6615.peg.1734 | -
rxn08848_c0: Lysophospholipase L2 (2-acylglycerophosphoglycerol, n-C16:0) | H2O + 2-Acyl-sn-glycero-3-phosphoglycerol hexadecanoyl ⇌ H+ + Palmitate + Glycerophosphoglycerol | cytosol_0 | 3.1.1.5 | fig|287.6615.peg.1734 or fig|287.6615.peg.344 or fig|287.6615.peg.345 | -
rxn08806_c0: Lysophospholipase L1 (2-acylglycerophosphoethanolamine, n-C16:0) (periplasm) | H2O + 1-Acyl-sn-glycero-3-phosphoethanolamine hexadecanoyl ⇌ H+ + Palmitate + Glycerophosphoethanolamine | cytosol_0 | 3.1.1.5 | fig|287.6615.peg.344 or fig|287.6615.peg.1734 or fig|287.6615.peg.345 | -
rxn08844_c0: Lysophospholipase L2 (2-acylglycerophosphoethanolamine, n-C18:1) | H2O + 2-Acyl-sn-glycero-3-phosphoethanolamine octadec-11-enoyl ⇌ H+ + Glycerophosphoethanolamine + octadecenoate | cytosol_0 | 3.1.1.5 | fig|287.6615.peg.345 or fig|287.6615.peg.1734 or fig|287.6615.peg.344 | -
rxn08839_c0: Lysophospholipase L2 (2-acylglycerophosphoethanolamine, n-C14:0) | H2O + 2-Acyl-sn-glycero-3-phosphoethanolamine tetradecanoyl ⇌ H+ + Glycerophosphoethanolamine + Myristic acid | cytosol_0 | 3.1.1.5 | fig|287.6615.peg.345 or fig|287.6615.peg.1734 or fig|287.6615.peg.344 | -
rxn08843_c0: Lysophospholipase L2 (2-acylglycerophosphoethanolamine, n-C18:0) | H2O + 2-Acyl-sn-glycero-3-phosphoethanolamine (n-C18:0) ⇌ H+ + Glycerophosphoethanolamine + ocdca | cytosol_0 | 3.1.1.5 | fig|287.6615.peg.345 or fig|287.6615.peg.1734 or fig|287.6615.peg.344 | -
rxn08804_c0: Lysophospholipase L1 (2-acylglycerophosphoethanolamine, n-C14:0) (periplasm) | H2O + 1-Acyl-sn-glycero-3-phosphoethanolamine tetradecanoyl ⇌ H+ + Glycerophosphoethanolamine + Myristic acid | cytosol_0 | 3.1.1.5 | fig|287.6615.peg.345 or fig|287.6615.peg.344 or fig|287.6615.peg.1734 | -
rxn08803_c0: Lysophospholipase L1 (2-acylglycerophosphoethanolamine, n-C12:0) (periplasm) | H2O + 1-Acyl-sn-glycero-3-phosphoethanolamine dodecanoyl ⇌ H+ + Glycerophosphoethanolamine + ddca | cytosol_0 | 3.1.1.5 | fig|287.6615.peg.344 or fig|287.6615.peg.1734 or fig|287.6615.peg.345 | -
rxn08805_c0: Lysophospholipase L1 (2-acylglycerophosphoethanolamine, n-C14:1) (periplasm) | H2O + 1-Acyl-sn-glycero-3-phosphoethanolamine tetradec-7-enoyl ⇌ H+ + Glycerophosphoethanolamine + tetradecenoate | cytosol_0 | 3.1.1.5 | fig|287.6615.peg.345 or fig|287.6615.peg.344 or fig|287.6615.peg.1734 | -
rxn08842_c0: Lysophospholipase L2 (2-acylglycerophosphoethanolamine, n-C16:1) | H2O + 2-Acyl-sn-glycero-3-phosphoethanolamine hexadec-9-enoyl ⇌ H+ + Glycerophosphoethanolamine + hexadecenoate | cytosol_0 | 3.1.1.5 | fig|287.6615.peg.344 or fig|287.6615.peg.1734 or fig|287.6615.peg.345 | -
rxn08814_c0: Lysophospholipase L1 (2-acylglycerophosphoglycerol, n-C16:1) (periplasm) | H2O + 1-Acyl-sn-glycero-3-phosphoglycerol hexadec-9-enoyl ⇌ H+ + Glycerophosphoglycerol + hexadecenoate | cytosol_0 | 3.1.1.5 | fig|287.6615.peg.344 or fig|287.6615.peg.1734 or fig|287.6615.peg.345 | -
rxn08669_c0: Glycerophosphodiester phosphodiesterase (Glycerophosphoglycerol) | H2O + Glycerophosphoglycerol → H+ + Glycerol-3-phosphate + Glycerol | cytosol_0 | 3.1.4.46 | fig|287.6615.peg.5648 or fig|287.6615.peg.2056 | -
rxn08845_c0: Lysophospholipase L2 (2-acylglycerophosphoglycerol, n-C12:0) | H2O + 2-Acyl-sn-glycero-3-phosphoglycerol dodecanoyl ⇌ H+ + ddca + Glycerophosphoglycerol | cytosol_0 | 3.1.1.5 | fig|287.6615.peg.1734 or fig|287.6615.peg.344 or fig|287.6615.peg.345 | -
rxn08810_c0: Lysophospholipase L1 (2-acylglycerophosphoglycerol, n-C12:0) (periplasm) | H2O + 1-Acyl-sn-glycero-3-phosphoglycerol dodecanoyl ⇌ H+ + ddca + Glycerophosphoglycerol | cytosol_0 | 3.1.1.5 | fig|287.6615.peg.1734 or fig|287.6615.peg.344 or fig|287.6615.peg.345 | -
rxn08815_c0: Lysophospholipase L1 (2-acylglycerophosphoglycerol, n-C18:0) (periplasm) | H2O + 1-Acyl-sn-glycero-3-phosphoglycerol octadecanoyl ⇌ H+ + ocdca + Glycerophosphoglycerol | cytosol_0 | 3.1.1.5 | fig|287.6615.peg.345 or fig|287.6615.peg.1734 or fig|287.6615.peg.344 | -
rxn08850_c0: Lysophospholipase L2 (2-acylglycerophosphoglycerol, n-C18:0) | H2O + 2-Acyl-sn-glycero-3-phosphoglycerol octadecanoyl ⇌ H+ + ocdca + Glycerophosphoglycerol | cytosol_0 | 3.1.1.5 | fig|287.6615.peg.1734 or fig|287.6615.peg.344 or fig|287.6615.peg.345 | -
rxn08812_c0: Lysophospholipase L1 (2-acylglycerophosphoglycerol, n-C14:1) (periplasm) | H2O + 1-Acyl-sn-glycero-3-phosphoglycerol tetradec-7-enoyl ⇌ H+ + Glycerophosphoglycerol + tetradecenoate | cytosol_0 | 3.1.1.5 | fig|287.6615.peg.345 or fig|287.6615.peg.344 or fig|287.6615.peg.1734 | -
rxn08846_c0: Lysophospholipase L2 (2-acylglycerophosphoglycerol, n-C14:0) | H2O + 2-Acyl-sn-glycero-3-phosphoglycerol tetradecanoyl ⇌ H+ + Glycerophosphoglycerol + Myristic acid | cytosol_0 | 3.1.1.5 | fig|287.6615.peg.344 or fig|287.6615.peg.1734 or fig|287.6615.peg.345 | -
rxn08851_c0: Lysophospholipase L2 (2-acylglycerophosphoglycerol, n-C18:1) | H2O + 2-Acyl-sn-glycero-3-phosphoglycerol octadec-11-enoyl ⇌ H+ + Glycerophosphoglycerol + octadecenoate | cytosol_0 | 3.1.1.5 | fig|287.6615.peg.344 or fig|287.6615.peg.1734 or fig|287.6615.peg.345 | -
rxn08811_c0: Lysophospholipase L1 (2-acylglycerophosphoglycerol, n-C14:0) (periplasm) | H2O + 1-Acyl-sn-glycero-3-phosphoglycerol tetradecanoyl ⇌ H+ + Glycerophosphoglycerol + Myristic acid | cytosol_0 | 3.1.1.5 | fig|287.6615.peg.345 or fig|287.6615.peg.344 or fig|287.6615.peg.1734 | -
rxn08816_c0: Lysophospholipase L1 (2-acylglycerophosphoglycerol, n-C18:1) (periplasm) | H2O + 1-Acyl-sn-glycero-3-phosphoglycerol octadec-11-enoyl ⇌ H+ + Glycerophosphoglycerol + octadecenoate | cytosol_0 | 3.1.1.5 | fig|287.6615.peg.344 or fig|287.6615.peg.1734 or fig|287.6615.peg.345 | -
rxn08849_c0: Lysophospholipase L2 (2-acylglycerophosphoglycerol, n-C16:1) | H2O + 2-Acyl-sn-glycero-3-phosphoglycerol hexadec-9-enoyl ⇌ H+ + Glycerophosphoglycerol + hexadecenoate | cytosol_0 | 3.1.1.5 | fig|287.6615.peg.345 or fig|287.6615.peg.1734 or fig|287.6615.peg.344 | -
rxn09450_c0: fatty-acid--CoA ligase (hexadecenoate), peroxisomal | ATP + CoA + hexadecenoate → PPi + AMP + Hexadecenoyl-CoA | cytosol_0 | - | fig|287.6615.peg.1735 or fig|287.6615.peg.3090 or fig|287.6615.peg.1736 or fig|287.6615.peg.1147 or fig|287.6615.peg.3805 | -
rxn09448_c0: fatty-acid--CoA ligase (octadecenoate) | ATP + CoA + octadecenoate → PPi + AMP + Octadecenoyl-CoA | cytosol_0 | - | fig|287.6615.peg.3805 or fig|287.6615.peg.1735 or fig|287.6615.peg.1736 or fig|287.6615.peg.1147 or fig|287.6615.peg.3090 | -
rxn08085_c0: 1-tetradec-7-enoyl-sn-glycerol 3-phosphate O-acyltransferase (n-C14:1) | H+ + Tetradecenoyl-ACP + 1-tetradec-7-enoyl-sn-glycerol 3-phosphate → ACP + 1,2-ditetradec-7-enoyl-sn-glycerol 3-phosphate | cytosol_0 | 2.3.1.51 | fig|287.6615.peg.400 | -
rxn08296_c0: diacylglycerol kinase (n-C14:1) | ATP + 1,2-Diacyl-sn-glycerol ditetradec-7-enoyl ⇌ ADP + 1,2-ditetradec-7-enoyl-sn-glycerol 3-phosphate | cytosol_0 | 2.7.1.107 | fig|287.6615.peg.1426 | -
rxn08308_c0: CDP-diacylglycerol synthetase (n-C14:1) | CTP + 1,2-ditetradec-7-enoyl-sn-glycerol 3-phosphate ⇌ PPi + H+ + CDP-1,2-ditetradec-7-enoylglycerol | cytosol_0 | 2.7.7.41 | fig|287.6615.peg.1378 or fig|287.6615.peg.2697 | -
rxn09207_c0: Phosphatidylserine syntase (n-C14:1) | L-Serine + CDP-1,2-ditetradec-7-enoylglycerol → CMP + 2 H+ + phosphatidylserine ditetradec-7-enoyl | cytosol_0 | 2.7.8.8 | fig|287.6615.peg.5544 | -
rxn09199_c0: Phosphatidylserine decarboxylase (n-C14:1) | 2 H+ + phosphatidylserine ditetradec-7-enoyl ⇌ CO2 + phosphatidylethanolamine ditetradec-7-enoyl | cytosol_0 | 4.1.1.65 | fig|287.6615.peg.5820 | -
rxn08088_c0: 1-octadecanoyl-sn-glycerol 3-phosphate O-acyltransferase (n-C18:0) | 2 H+ + Octadecanoyl-ACP + 1-octadecanoyl-sn-glycerol 3-phosphate → ACP + 1,2-dioctadecanoyl-sn-glycerol 3-phosphate | cytosol_0 | 2.3.1.51 | fig|287.6615.peg.400 | -
rxn05392_c0: 7-methyl-octanoyl-ACP:malonyl-[acyl-carrier-protein] C-acyltransferase (decarboxylating) | Malonyl-acyl-carrierprotein- + 7-methyl-octanoyl-ACP → CO2 + ACP + 9-methyl-3-oxo-decanoyl-ACP | cytosol_0 | 2.3.1.0 | (fig|287.6615.peg.3918 or fig|287.6615.peg.2083) and fig|287.6615.peg.1696 | -
rxn05393_c0: 9-methyl-3-oxo-decanoyl-ACP:NADP+ oxidoreductase | H+ + 9-methyl-3-oxo-decanoyl-ACP + NADPH → NADP + 9-methyl-3-hydroxy-decanoyl-ACP | cytosol_0 | 1.1.1.0 | unknown gene | -
rxn05394_c0: 9-methyl-3-hydroxy-decanoyl-ACP hydro-lyase | 9-methyl-3-hydroxy-decanoyl-ACP → 9-methyl-trans-dec-2-enoyl-ACP + H2O | cytosol_0 | 4.2.1.0 | unknown gene | -
rxn05441_c0: 9-methyl-trans-dec-2-enoyl-ACP:NAD+ oxidoreductase (A-specific) | NADH + H+ + 9-methyl-trans-dec-2-enoyl-ACP → NAD + 9-methyl-decanoyl-ACP | cytosol_0 | 1.3.1.0 | fig|287.6615.peg.3603 | -
rxn05396_c0: 9-methyl-decanoyl-ACP:malonyl-[acyl-carrier-protein] C-acyltransferase (decarboxylating) | Malonyl-acyl-carrierprotein- + 9-methyl-decanoyl-ACP → CO2 + ACP + 11-methyl-3-oxo-dodecanoyl-ACP | cytosol_0 | 2.3.1.0 | (fig|287.6615.peg.2083 or fig|287.6615.peg.3918) and fig|287.6615.peg.1696 | -
rxn05397_c0: 11-methyl-3-oxo-dodecanoyl-ACP:NADP+ oxidoreductase | NADPH + H+ + 11-methyl-3-oxo-dodecanoyl-ACP → 11-methyl-3-hydroxy-dodecanoyl-ACP + NADP | cytosol_0 | 1.1.1.0 | unknown gene | -
rxn05398_c0: 11-methyl-3-hydroxy-dodecanoyl-ACP hydro-lyase | 11-methyl-3-hydroxy-dodecanoyl-ACP → 11-methyl-trans-dodec-2-enoyl-ACP + H2O | cytosol_0 | 4.2.1.0 | unknown gene | -
rxn05442_c0: 11-methyl-trans-dodec-2-enoyl-ACP:NAD+ oxidoreductase (A-specific) | NADH + H+ + 11-methyl-trans-dodec-2-enoyl-ACP → NAD + 11-methyl-dodecanoyl-ACP | cytosol_0 | 1.3.1.0 | fig|287.6615.peg.3603 | -
rxn05400_c0: 11-methyl-dodecanoyl-ACP:malonyl-[acyl-carrier-protein] C-acyltransferase (decarboxylating) | Malonyl-acyl-carrierprotein- + 11-methyl-dodecanoyl-ACP → CO2 + ACP + 13-methyl-3-oxo-tetra-decanoyl-ACP | cytosol_0 | 2.3.1.0 | (fig|287.6615.peg.2083 or fig|287.6615.peg.3918) and fig|287.6615.peg.1696 | -
rxn05401_c0: 13-methyl-3-oxo-tetra-decanoyl-ACP:NADP+ oxidoreductase | H+ + NADPH + 13-methyl-3-oxo-tetra-decanoyl-ACP → NADP + 13-methyl-3-hydroxy-tetra-decanoyl-ACP | cytosol_0 | 1.1.1.0 | unknown gene | -
rxn05402_c0: 13-methyl-3-hydroxy-tetra-decanoyl-ACP hydro-lyase | 13-methyl-3-hydroxy-tetra-decanoyl-ACP → 13-methyl-trans-tetra-dec-2-enoyl-ACP + H2O | cytosol_0 | 4.2.1.0 | unknown gene | -
rxn05443_c0: 13-methyl-trans-tetra-dec-2-enoyl-ACP:NAD+ oxidoreductase (A-specific) | NADH + H+ + 13-methyl-trans-tetra-dec-2-enoyl-ACP → NAD + 13-methyl-tetra-decanoyl-ACP | cytosol_0 | 1.3.1.0 | fig|287.6615.peg.3603 | -
rxn05404_c0: 13-methyl-tetra-decanoyl-ACP:malonyl-[acyl-carrier-protein] C-acyltransferase (decarboxylating) | Malonyl-acyl-carrierprotein- + 13-methyl-tetra-decanoyl-ACP → CO2 + ACP + 15-methyl-3-oxo-hexa-decanoyl-ACP | cytosol_0 | 2.3.1.0 | fig|287.6615.peg.1696 and (fig|287.6615.peg.3918 or fig|287.6615.peg.2083) | -
rxn05405_c0: 15-methyl-3-oxo-hexa-decanoyl-ACP:NADP+ oxidoreductase | NADPH + 15-methyl-3-oxo-hexa-decanoyl-ACP + H+ → 15-methyl-3-hydroxy-hexa-decanoyl-ACP + NADP | cytosol_0 | 1.1.1.0 | unknown gene | -
rxn05406_c0: 15-methyl-3-hydroxy-hexa-decanoyl-ACP hydro-lyase | 15-methyl-3-hydroxy-hexa-decanoyl-ACP → 15-methyl-trans-hexa-dec-2-enoyl-ACP + H2O | cytosol_0 | 4.2.1.0 | unknown gene | -
rxn05444_c0: 15-methyl-trans-hexa-dec-2-enoyl-ACP:NAD+ oxidoreductase (A-specific) | NADH + H+ + 15-methyl-trans-hexa-dec-2-enoyl-ACP → NAD + 15-methyl-hexa-decanoyl-ACP | cytosol_0 | 1.3.1.0 | fig|287.6615.peg.3603 | -
rxn05367_c0: 6-methyl-octanoyl-ACP:malonyl-[acyl-carrier-protein] C-acyltransferase (decarboxylating) | Malonyl-acyl-carrierprotein- + 6-methyl-octanoyl-ACP → CO2 + ACP + 8-methyl-3-oxo-decanoyl-ACP | cytosol_0 | 2.3.1.0 | fig|287.6615.peg.1696 and (fig|287.6615.peg.3918 or fig|287.6615.peg.2083) | -
rxn05368_c0: 8-methyl-3-oxo-decanoyl-ACP:NADP+ oxidoreductase | H+ + 8-methyl-3-oxo-decanoyl-ACP + NADPH → 8-methyl-3-hydroxy-decanoyl-ACP + NADP | cytosol_0 | 1.1.1.0 | unknown gene | -
rxn05369_c0: 8-methyl-3-hydroxy-decanoyl-ACP hydro-lyase | 8-methyl-3-hydroxy-decanoyl-ACP → H2O + 8-methyl-trans-dec-2-enoyl-ACP | cytosol_0 | 4.2.1.0 | unknown gene | -
rxn05435_c0: 8-methyl-trans-dec-2-enoyl-ACP:NAD+ oxidoreductase (A-specific) | NADH + H+ + 8-methyl-trans-dec-2-enoyl-ACP → NAD + 8-methyl-decanoyl-ACP | cytosol_0 | 1.3.1.0 | fig|287.6615.peg.3603 | -
rxn05371_c0: 8-methyl-decanoyl-ACP:malonyl-[acyl-carrier-protein] C-acyltransferase (decarboxylating) | Malonyl-acyl-carrierprotein- + 8-methyl-decanoyl-ACP → CO2 + ACP + 10-methyl-3-oxo-dodecanoyl-ACP | cytosol_0 | 2.3.1.0 | fig|287.6615.peg.1696 and (fig|287.6615.peg.3918 or fig|287.6615.peg.2083) | -
rxn05372_c0: 10-methyl-3-oxo-dodecanoyl-ACP:NADP+ oxidoreductase | 10-methyl-3-oxo-dodecanoyl-ACP + H+ + NADPH → 10-methyl-3-hydroxy-dodecanoyl-ACP + NADP | cytosol_0 | 1.1.1.0 | unknown gene | -
rxn05373_c0: 10-methyl-3-hydroxy-dodecanoyl-ACP hydro-lyase | 10-methyl-3-hydroxy-dodecanoyl-ACP → 10-methyl-trans-dodec-2-enoyl-ACP + H2O | cytosol_0 | 4.2.1.0 | unknown gene | -
rxn05436_c0: 10-methyl-trans-dodec-2-enoyl-ACP:NAD+ oxidoreductase (A-specific) | NADH + H+ + 10-methyl-trans-dodec-2-enoyl-ACP → NAD + 10-methyl-dodecanoyl-ACP | cytosol_0 | 1.3.1.0 | fig|287.6615.peg.3603 | -
rxn05375_c0: 10-methyl-dodecanoyl-ACP:malonyl-[acyl-carrier-protein] C-acyltransferase (decarboxylating) | Malonyl-acyl-carrierprotein- + 10-methyl-dodecanoyl-ACP → CO2 + ACP + 12-methyl-3-oxo-tetra-decanoyl-ACP | cytosol_0 | 2.3.1.0 | fig|287.6615.peg.1696 and (fig|287.6615.peg.2083 or fig|287.6615.peg.3918) | -
rxn05376_c0: 12-methyl-3-oxo-tetra-decanoyl-ACP:NADP+ oxidoreductase | NADPH + 12-methyl-3-oxo-tetra-decanoyl-ACP + H+ → 12-methyl-3-hydroxy-tetra-decanoyl-ACP + NADP | cytosol_0 | 1.1.1.0 | unknown gene | -
rxn05377_c0: 12-methyl-3-hydroxy-tetra-decanoyl-ACP hydro-lyase | 12-methyl-3-hydroxy-tetra-decanoyl-ACP → 12-methyl-trans-tetra-dec-2-enoyl-ACP + H2O | cytosol_0 | 4.2.1.0 | unknown gene | -
rxn05437_c0: 12-methyl-trans-tetra-dec-2-enoyl-ACP:NAD+ oxidoreductase (A-specific) | NADH + H+ + 12-methyl-trans-tetra-dec-2-enoyl-ACP → NAD + 12-methyl-tetra-decanoyl-ACP | cytosol_0 | 1.3.1.0 | fig|287.6615.peg.3603 | -
rxn05379_c0: 12-methyl-tetra-decanoyl-ACP:malonyl-[acyl-carrier-protein] C-acyltransferase (decarboxylating) | Malonyl-acyl-carrierprotein- + 12-methyl-tetra-decanoyl-ACP → CO2 + ACP + 14-methyl-3-oxo-hexa-decanoyl-ACP | cytosol_0 | 2.3.1.0 | fig|287.6615.peg.1696 and (fig|287.6615.peg.2083 or fig|287.6615.peg.3918) | -
rxn05380_c0: 14-methyl-3-oxo-hexa-decanoyl-ACP:NADP+ oxidoreductase | H+ + 14-methyl-3-oxo-hexa-decanoyl-ACP + NADPH → NADP + 14-methyl-3-hydroxy-hexa-decanoyl-ACP | cytosol_0 | 1.1.1.0 | unknown gene | -
rxn05381_c0: 14-methyl-3-hydroxy-hexa-decanoyl-ACP hydro-lyase | 14-methyl-3-hydroxy-hexa-decanoyl-ACP → 14-methyl-trans-hexa-dec-2-enoyl-ACP + H2O | cytosol_0 | 4.2.1.0 | unknown gene | -
rxn05438_c0: 14-methyl-trans-hexa-dec-2-enoyl-ACP:NAD+ oxidoreductase (A-specific) | NADH + H+ + 14-methyl-trans-hexa-dec-2-enoyl-ACP → NAD + 14-methyl-hexa-decanoyl-ACP | cytosol_0 | 1.3.1.0 | fig|287.6615.peg.3603 | -
rxn05413_c0: 4-methyl-pentanoyl-ACP:malonyl-[acyl-carrier-protein] C-acyltransferase (decarboxylating) | Malonyl-acyl-carrierprotein- + 4-methyl-pentanoyl-ACP → CO2 + ACP + 6-methyl-3-oxo-heptanoyl-ACP | cytosol_0 | 2.3.1.0 | (fig|287.6615.peg.2083 or fig|287.6615.peg.3918) and fig|287.6615.peg.1696 | -
rxn05417_c0: 6-methyl-heptanoyl-ACP:malonyl-[acyl-carrier-protein] C-acyltransferase (decarboxylating) | Malonyl-acyl-carrierprotein- + 6-methyl-heptanoyl-ACP → CO2 + ACP + 8-methyl-3-oxo-nonanoyl-ACP | cytosol_0 | 2.3.1.0 | fig|287.6615.peg.1696 and (fig|287.6615.peg.2083 or fig|287.6615.peg.3918) | -
rxn05429_c0: 12-methyl-tridecanoyl-ACP:malonyl-[acyl-carrier-protein] C-acyltransferase (decarboxylating) | Malonyl-acyl-carrierprotein- + 12-methyl-tridecanoyl-ACP → CO2 + ACP + 14-methyl-3-oxo-pentadecanoyl-ACP | cytosol_0 | 2.3.1.0 | fig|287.6615.peg.1696 and (fig|287.6615.peg.3918 or fig|287.6615.peg.2083) | -
rxn05388_c0: 5-methyl-hexanoyl-ACP:malonyl-[acyl-carrier-protein] C-acyltransferase (decarboxylating) | Malonyl-acyl-carrierprotein- + 5-methyl-hexanoyl-ACP → CO2 + ACP + 7-methyl-3-oxo-octanoyl-ACP | cytosol_0 | 2.3.1.0 | (fig|287.6615.peg.3918 or fig|287.6615.peg.2083) and fig|287.6615.peg.1696 | -
rxn05389_c0: 7-methyl-3-oxo-octanoyl-ACP:NADP+ oxidoreductase | NADPH + 7-methyl-3-oxo-octanoyl-ACP + H+ → NADP + 7-methyl-3-hydroxy-octanoyl-ACP | cytosol_0 | 1.1.1.0 | unknown gene | -
rxn05390_c0: 7-methyl-3-hydroxy-octanoyl-ACP hydro-lyase | 7-methyl-3-hydroxy-octanoyl-ACP → 7-methyl-trans-oct-2-enoyl-ACP + H2O | cytosol_0 | 4.2.1.0 | unknown gene | -
rxn05440_c0: 7-methyl-trans-oct-2-enoyl-ACP:NAD+ oxidoreductase (A-specific) | NADH + H+ + 7-methyl-trans-oct-2-enoyl-ACP → NAD + 7-methyl-octanoyl-ACP | cytosol_0 | 1.3.1.0 | fig|287.6615.peg.3603 | -
rxn05363_c0: 4-methyl-hexanoyl-ACP:malonyl-[acyl-carrier-protein] C-acyltransferase (decarboxylating) | Malonyl-acyl-carrierprotein- + 4-methyl-hexanoyl-ACP → CO2 + ACP + 6-methyl-3-oxo-octanoyl-ACP | cytosol_0 | 2.3.1.0 | (fig|287.6615.peg.2083 or fig|287.6615.peg.3918) and fig|287.6615.peg.1696 | -
rxn05364_c0: 6-methyl-3-oxo-octanoyl-ACP:NADP+ oxidoreductase | H+ + NADPH + 6-methyl-3-oxo-octanoyl-ACP → NADP + 6-methyl-3-hydroxy-octanoyl-ACP | cytosol_0 | 1.1.1.0 | unknown gene | -
rxn05365_c0: 6-methyl-3-hydroxy-octanoyl-ACP hydro-lyase | 6-methyl-3-hydroxy-octanoyl-ACP → H2O + 6-methyl-trans-oct-2-enoyl-ACP | cytosol_0 | 4.2.1.0 | unknown gene | -
rxn05434_c0: 6-methyl-trans-oct-2-enoyl-ACP:NAD+ oxidoreductase (A-specific) | NADH + H+ + 6-methyl-trans-oct-2-enoyl-ACP → NAD + 6-methyl-octanoyl-ACP | cytosol_0 | 1.3.1.0 | fig|287.6615.peg.3603 | -
rxn05460_c0: 3-Oxooctodecanoyl-ACP:malonyl-[acyl-carrier-protein] C-acyltransferase (decarboxylating) | hexadecanoyl-acp + Malonyl-acyl-carrierprotein- → CO2 + ACP + 3-Oxooctodecanoyl-ACP | cytosol_0 | 2.3.1.0 | fig|287.6615.peg.1696 and (fig|287.6615.peg.3918 or fig|287.6615.peg.2083) | -
rxn05421_c0: 8-methyl-nonanoyl-ACP:malonyl-[acyl-carrier-protein] C-acyltransferase (decarboxylating) | Malonyl-acyl-carrierprotein- + 8-methyl-nonanoyl-ACP → CO2 + ACP + 10-methyl-3-oxo-undecanoyl-ACP | cytosol_0 | 2.3.1.0 | fig|287.6615.peg.1696 and (fig|287.6615.peg.2083 or fig|287.6615.peg.3918) | -
rxn05425_c0: 10-methyl-undecanoyl-ACP:malonyl-[acyl-carrier-protein] C-acyltransferase (decarboxylating) | Malonyl-acyl-carrierprotein- + 10-methyl-undecanoyl-ACP → CO2 + ACP + 12-methyl-3-oxo-tridecanoyl-ACP | cytosol_0 | 2.3.1.0 | (fig|287.6615.peg.2083 or fig|287.6615.peg.3918) and fig|287.6615.peg.1696 | -
rxn10954_c0: Fatty acid biosynthesis n C18 0 | 7 Malonyl-acyl-carrierprotein- + 15 H+ + 16 NADPH + Acetoacetyl-ACP → 7 CO2 + 8 H2O + 16 NADP + 7 ACP + Octadecanoyl-ACP | cytosol_0 | - | unknown gene | -
rxn05385_c0: 5-methyl-3-oxo-hexanoyl-ACP:NADP+ oxidoreductase | 5-methyl-3-oxo-hexanoyl-ACP + H+ + NADPH → NADP + 5-methyl-3-hydroxy-hexanoyl-ACP | cytosol_0 | 1.1.1.0 | unknown gene | -
rxn05386_c0: 5-methyl-3-hydroxy-hexanoyl-ACP hydro-lyase | 5-methyl-3-hydroxy-hexanoyl-ACP → 5-methyl-trans-hex-2-enoyl-ACP + H2O | cytosol_0 | 4.2.1.0 | unknown gene | -
rxn05439_c0: 5-methyl-trans-hex-2-enoyl-ACP:NAD+ oxidoreductase (A-specific) | NADH + H+ + 5-methyl-trans-hex-2-enoyl-ACP → NAD + 5-methyl-hexanoyl-ACP | cytosol_0 | 1.3.1.0 | fig|287.6615.peg.3603 | -